Weissella_cibaria (ChildrenGutMicrobialGEMs): genome-scale metabolic model of Weissella cibaria

The model has 999 reactions, 937 metabolites and 0 genes. Metabolites by compartment: cyrosol 816, extracellular 121.

Subsystems (reactions, genes):
- Reactions with no subsystem: 456, 0
- Exchange and demand reactions: 127, 0
- Pyrimidine metabolism: 50, 0
- Purine metabolism: 44, 0
- Porphyrin and chlorophyll metabolism: 21, 0
- Fatty acid biosynthesis: 18, 0
- Glycolysis / Gluconeogenesis: 15, 0
- Pentose phosphate pathway: 14, 0
- Ubiquinone and other terpenoid-quinone biosynthesis: 13, 0
- Pentose and glucuronate interconversions: 12, 0
- Cysteine and methionine metabolism: 12, 0
- Arginine and proline metabolism: 12, 0
- Folate biosynthesis: 11, 0
- Glycine, serine and threonine metabolism: 11, 0
- Amino sugar and nucleotide sugar metabolism: 10, 0
- Pantothenate and CoA biosynthesis: 10, 0
- Terpenoid backbone biosynthesis: 10, 0
- Alanine, aspartate and glutamate metabolism: 9, 0
- Riboflavin metabolism: 9, 0
- Phenylalanine, tyrosine and tryptophan biosynthesis: 7, 0
- Thiamine metabolism: 7, 0
- Starch and sucrose metabolism: 7, 0
- Tryptophan metabolism: 7, 0
- Galactose metabolism: 6, 0
- Lysine biosynthesis: 6, 0
- Peptidoglycan biosynthesis: 6, 0
- One carbon pool by folate: 6, 0
- Fatty acid elongation: 6, 0
- Nicotinate and nicotinamide metabolism: 6, 0
- Glyoxylate and dicarboxylate metabolism: 6, 0
- Glycerophospholipid metabolism: 5, 0
- Pyruvate metabolism: 5, 0
- Valine, leucine and isoleucine degradation: 4, 0
- Butanoate metabolism: 4, 0
- Glutathione metabolism: 4, 0
- D-Glutamine and D-glutamate metabolism: 3, 0
- Glycerolipid metabolism: 3, 0
- Propanoate metabolism: 3, 0
- D-Alanine metabolism: 3, 0
- Nitrogen metabolism: 3, 0
- Taurine and hypotaurine metabolism: 2, 0
- Benzoate degradation: 2, 0
- Streptomycin biosynthesis: 2, 0
- Fructose and mannose metabolism: 2, 0
- Phenylalanine metabolism: 2, 0
- Inositol phosphate metabolism: 2, 0
- Fatty acid degradation: 2, 0
- Vitamin B6 metabolism: 2, 0
- beta-Alanine metabolism: 2, 0
- Naphthalene degradation: 1, 0
- Methane metabolism: 1, 0
- Citrate cycle (TCA cycle): 1, 0
- Synthesis and degradation of ketone bodies: 1, 0
- Carbon fixation pathways in prokaryotes: 1, 0
- Carbon fixation in photosynthetic organisms: 1, 0
- Valine, leucine and isoleucine biosynthesis: 1, 0
- Tropane, piperidine and pyridine alkaloid biosynthesis: 1, 0
- Lysine degradation: 1, 0
- Toluene degradation: 1, 0

Biomass reaction GramPositiveBiomass auto biomass: 41.2914 ATP + 0.012133 dCTP + 0.00793966 CoA + 0.193398 L-Arginine + 0.00180606 Stearoyllipoteichoic acid (n=24), linked, D-alanine substituted + 0.00180606 Stearoyllipoteichoic acid (n=24), linked, unsubstituted + 0.113498 L-Methionine + 37.16 H2O + 0.267561 L-Alanine + 0.186842 L-Threonine + 0.00793966 Mg + 0.00793966 Menaquinone 8 + 0.0424026 GTP + 0.00793966 ACP + 0.00793966 NAD + 0.00793966 NADP + 0.00793966 Riboflavin + 0.261005 L-Glutamate + 0.012133 dGTP + 0.056954 L-Cysteine + 0.148326 L-Aspartate + 0.409331 Glycine + 0.0261242 CTP + 0.161028 L-Proline + 0.00793966 K+ + 0.00793966 Zn2+ + 0.00180606 Bactoprenyl diphosphate + 0.00180606 Peptidoglycan polymer (n subunits) + 0.261005 L-Glutamine + 0.00793966 Spermidine + 0.00793966 2-Demethylmenaquinone 8 + 0.0147418 TTP + 0.00793966 Mn2+ + 0.34746 L-Leucine + 0.00180606 Anteisoheptadecanoyllipoteichoic acid (n=24), linked, D-alanine substituted + 0.00180606 Anteisoheptadecanoyllipoteichoic acid (n=24), linked, unsubstituted + 0.323695 L-Lysine + 0.00793966 Tetrahydrofolate + 0.00793966 S-Adenosyl-L-methionine + Protein biosynthesis + 0.00180606 Anteisoheptadecanoyllipoteichoic acid (n=24), linked, glucose substituted + 0.0282247 UTP + 0.00793966 10-Formyltetrahydrofolate + DNA replication + 0.148326 L-Asparagine + 0.0147418 dATP + 0.00858713 Isoheptadecanoylcardiolipin (B. subtilis) + 0.00858713 Diisoheptadecanoylphosphatidylglycerol + 0.00793966 FAD + 0.00180606 Isoheptadecanoyllipoteichoic acid (n=24), linked, unsubstituted + 0.00180606 Isoheptadecanoyllipoteichoic acid (n=24), linked, D-alanine substituted + 0.00858713 Dianteisoheptadecanoylphosphatidylglycerol + 0.00858713 Anteisoheptadecanoylcardiolipin (B. subtilis) + 0.00793966 Ubiquinone-8 + RNA transcription + 0.00793966 TPP + 0.270429 L-Isoleucine + 0.176189 L-Phenylalanine + 0.216753 L-Serine + 0.00793966 Fe2+ + 0.00793966 fe3 + 0.0819482 L-Histidine + 0.00793966 Cl- + 0.00793966 GSH + 0.00180606 Stearoyllipoteichoic acid (n=24), linked, glucose substituted + 0.11104 L-Tyrosine + 0.307716 L-Valine + 0.00793966 Sulfate + 0.00793966 Cu2+ + 0.00858713 Stearoylcardiolipin (B. subtilis) + 0.00858713 Phosphatidylglycerol dioctadecanoyl + 0.00180606 Isoheptadecanoyllipoteichoic acid (n=24), linked, glucose substituted + 0.00793966 Putrescine + 0.00858713 Diisoheptadecanoylphosphatidylethanolamine + 0.00858713 Dianteisoheptadecanoylphosphatidylethanolamine + 0.00793966 Siroheme + 0.00793966 5-Methyltetrahydrofolate + 0.00180606 glycerol teichoic acid (n=45), linked, glucose substituted + 0.0544956 L-Tryptophan + 0.00180606 Isoheptadecanoyllipoteichoic acid (n=24), linked, N-acetyl-D-glucosamine + 0.00793966 Ca2+ + 0.00180606 Stearoyllipoteichoic acid (n=24), linked, N-acetyl-D-glucosamine + 0.00793966 Pyridoxal phosphate + 0.00180606 tcam + 0.00793966 Calomide + 0.00793966 Co2+ + 0.00180606 glycerol teichoic acid (n=45), linked, D-ala substituted + 0.00180606 Anteisoheptadecanoyllipoteichoic acid (n=24), linked, N-acetyl-D-glucosamine + 0.00858713 phosphatidylethanolamine dioctadecanoyl + 0.00180606 glycerol teichoic acid (n=45), linked, unsubstituted + 0.00793966 Heme => 0.184896 PPi + 41.257 H+ + 41.257 ADP + 41.2491 Phosphate + 0.00722423 Peptidoglycan polymer (n-1 subunits) + 0.00793966 Dimethylbenzimidazole + 0.00793966 Cobinamide + 0.00793966 apo-ACP + Biomass